One subsystem of Listeria_monocytogenes_SLCC_2540 (opencobra/cobratoolbox), a genome-scale metabolic model of Listeria monocytogenes: 164 reactions and 19 genes (part 2 of 2).

85. anteisoheptadecanoyl-Diacylglycerol kinase
   ATP + 1,2-Dianteisoheptadecanoyl-sn-glycerol → proton + ADP + 1,2-dianteisoheptadecanoyl-sn-glycerol 3-phosphate (14-methyl-hexadecanoyl, anteiso-C17)  (cytosol)
   Genes: 879089.6.peg.1544

86. isotetradecanoyl-glycerol-3-phosphate O-acyltransferase
   proton + fa1coa,Iso-C14:0 CoA Isotetradecanoyl-CoA + Glycerol 3-phosphate → Coenzyme A + 1-isotetradecanoyl-sn-glycerol 3-phosphate (12-methyl-tridecanoyl, iso-C14)  (cytosol)
   Genes: 879089.6.peg.1335 and (879089.6.peg.1891 or 879089.6.peg.1892)

87. isotetradecanoyl-1-acylglycerol-3-phosphate O-acyltransferase
   fa1coa,Iso-C14:0 CoA Isotetradecanoyl-CoA + 1-isotetradecanoyl-sn-glycerol 3-phosphate (12-methyl-tridecanoyl, iso-C14) → proton + Coenzyme A + 1,2-diisotetradecanoyl-sn-glycerol 3-phosphate (12-methyl-tridecanoyl, iso-C14)  (cytosol)
   Genes: 879089.6.peg.1728

88. isotetradecanoyl-phosphatidate cytidylyltransferase
   proton + 1,2-diisotetradecanoyl-sn-glycerol 3-phosphate (12-methyl-tridecanoyl, iso-C14) + CTP → Diphosphate + CDP-1,2-diisotetradecanoylglycerol (12-methyl-tridecanoyl, iso-C14)  (cytosol)
   Genes: 879089.6.peg.1366

89. isotetradecanoyl-CDPdiacylglycerolsn-glycerol-3-phosphate 3-phosphatidyltransferase
   CDP-1,2-diisotetradecanoylglycerol (12-methyl-tridecanoyl, iso-C14) + Glycerol 3-phosphate → proton + CMP + Phosphatidylglycerophosphate (12-methyltridecanoyl, iso-C14)  (cytosol)
   Genes: 879089.6.peg.1447

90. isopentadecanoyl-glycerol-3-phosphate O-acyltransferase
   proton + fa3coa,Iso-C15:0 CoA Isopentadecanoyl-CoA + Glycerol 3-phosphate → Coenzyme A + 1-isopentadecanoyl-sn-glycerol 3-phosphate (13-methyl-tetradecanoyl, iso-C15)  (cytosol)
   Genes: 879089.6.peg.1335 and (879089.6.peg.1891 or 879089.6.peg.1892)

91. isopentadecanoyl-1-acylglycerol-3-phosphate O-acyltransferase
   fa3coa,Iso-C15:0 CoA Isopentadecanoyl-CoA + 1-isopentadecanoyl-sn-glycerol 3-phosphate (13-methyl-tetradecanoyl, iso-C15) → proton + Coenzyme A + 1,2-diisopentadecanoyl-sn-glycerol 3-phosphate (13-methyl-tetradecanoyl, iso-C15)  (cytosol)
   Genes: 879089.6.peg.1728

92. isopentadecanoyl-phosphatidate cytidylyltransferase
   proton + 1,2-diisopentadecanoyl-sn-glycerol 3-phosphate (13-methyl-tetradecanoyl, iso-C15) + CTP → Diphosphate + CDP-1,2-diisopentadecanoylglycerol (13-methyl-tetradecanoyl, iso-C15)  (cytosol)
   Genes: 879089.6.peg.1366

93. isopentadecanoyl-CDPdiacylglycerolsn-glycerol-3-phosphate 3-phosphatidyltransferase
   CDP-1,2-diisopentadecanoylglycerol (13-methyl-tetradecanoyl, iso-C15) + Glycerol 3-phosphate → proton + CMP + Phosphatidylglycerophosphate (13-methyltetradecanoyl, iso-C15)  (cytosol)
   Genes: 879089.6.peg.1447

94. isohexadecanoyl-glycerol-3-phosphate O-acyltransferase
   proton + fa6coa,Iso-C16:0 CoA Isohexadecanoyl-CoA + Glycerol 3-phosphate → Coenzyme A + 1-isohexadecanoyl-sn-glycerol 3-phosphate (14-methyl-pentadecanoyl, iso-C16)  (cytosol)
   Genes: 879089.6.peg.1335 and (879089.6.peg.1891 or 879089.6.peg.1892)

95. isohexadecanoyl-1-acylglycerol-3-phosphate O-acyltransferase
   fa6coa,Iso-C16:0 CoA Isohexadecanoyl-CoA + 1-isohexadecanoyl-sn-glycerol 3-phosphate (14-methyl-pentadecanoyl, iso-C16) → proton + Coenzyme A + 1,2-diisohexadecanoyl-sn-glycerol 3-phosphate (14-methyl-pentadecanoyl, iso-C16)  (cytosol)
   Genes: 879089.6.peg.1728

96. isohexadecanoyl-phosphatidate cytidylyltransferase
   proton + 1,2-diisohexadecanoyl-sn-glycerol 3-phosphate (14-methyl-pentadecanoyl, iso-C16) + CTP → Diphosphate + CDP-1,2-diisohexadecanoylglycerol (14-methyl-pentadecanoyl, iso-C16)  (cytosol)
   Genes: 879089.6.peg.1366

97. isohexadecanoyl-CDPdiacylglycerolsn-glycerol-3-phosphate 3-phosphatidyltransferase
   CDP-1,2-diisohexadecanoylglycerol (14-methyl-pentadecanoyl, iso-C16) + Glycerol 3-phosphate → proton + CMP + Phosphatidylglycerophosphate (14-methylpentadecanoyl, iso-C16)  (cytosol)
   Genes: 879089.6.peg.1447

98. isoheptadecanoyl-glycerol-3-phosphate O-acyltransferase
   fa11coa, Iso-C17:0 CoA Isoheptadecanoyl-CoA + Glycerol 3-phosphate → Coenzyme A + 1-isoheptadecanoyl-sn-glycerol 3-phosphate (15-methyl-hexadecanoyl, iso-C17)  (cytosol)
   Genes: 879089.6.peg.1335 and (879089.6.peg.1891 or 879089.6.peg.1892)

99. isoheptadecanoyl-1-acylglycerol-3-phosphate O-acyltransferase
   fa11coa, Iso-C17:0 CoA Isoheptadecanoyl-CoA + 1-isoheptadecanoyl-sn-glycerol 3-phosphate (15-methyl-hexadecanoyl, iso-C17) → Coenzyme A + 1,2-diisoheptadecanoyl-sn-glycerol 3-phosphate (15-methyl-hexadecanoyl, iso-C17)  (cytosol)
   Genes: 879089.6.peg.1728

100. isoheptadecanoyl-phosphatidate cytidylyltransferase
   proton + 1,2-diisoheptadecanoyl-sn-glycerol 3-phosphate (15-methyl-hexadecanoyl, iso-C17) + CTP → Diphosphate + CDP-1,2-diisoheptadecanoylglycerol (15-methyl-hexadecanoyl, iso-C17)  (cytosol)
   Genes: 879089.6.peg.1366

101. isoheptadecanoyl-CDPdiacylglycerolsn-glycerol-3-phosphate 3-phosphatidyltransferase
   CDP-1,2-diisoheptadecanoylglycerol (15-methyl-hexadecanoyl, iso-C17) + Glycerol 3-phosphate → proton + CMP + Phosphatidylglycerophosphate (15-methyl-hexadecanoyl, iso-C17)  (cytosol)
   Genes: 879089.6.peg.1447

102. isoheptadecanoyl-Phosphatidylglycerophosphate phosphohydrolase
   Water + Phosphatidylglycerophosphate (15-methyl-hexadecanoyl, iso-C17) → hydrogenphosphate + Phosphatidylglycerol (15-methyl-hexadecanoyl, iso-C17)  (cytosol)

103. isoheptadecanoyl-CDPdiacylglycerol-serine O-phosphatidyltransferase
   CDP-1,2-diisoheptadecanoylglycerol (15-methyl-hexadecanoyl, iso-C17) + L-serine → proton + CMP + Phosphatidylserine (15-methyl-hexadecanoyl, iso-C17)  (cytosol)

104. isoheptadecanoyl-phosphatidylserine decarboxylase
   proton + Phosphatidylserine (15-methyl-hexadecanoyl, iso-C17) → carbon dioxide + Phosphatidylethanolamine (15-methyl-hexadecanoyl, iso-C17)  (cytosol)

105. isoheptadecanoyl-phosphatidic acid phosphatase
   Water + 1,2-diisoheptadecanoyl-sn-glycerol 3-phosphate (15-methyl-hexadecanoyl, iso-C17) → hydrogenphosphate + 1,2-Diisoheptadecanoyl-sn-glycerol  (cytosol)

106. isoheptadecanoyl-Diacylglycerol kinase
   ATP + 1,2-Diisoheptadecanoyl-sn-glycerol → proton + ADP + 1,2-diisoheptadecanoyl-sn-glycerol 3-phosphate (15-methyl-hexadecanoyl, iso-C17)  (cytosol)
   Genes: 879089.6.peg.1544

107. glycerol-3-phosphate cytidylyltransferase, EC 2.7.7.39
   proton + CTP + Glycerol 3-phosphate → Diphosphate + CDPglycerol  (cytosol)
   Genes: 879089.6.peg.1089

108. glycerol-3-phosphate dehydrogenase (NAD), EC 1.1.1.8, 1.1.1.94
   Nicotinamide adenine dinucleotide + Glycerol 3-phosphate ⇌ proton + Nicotinamide adenine dinucleotide - reduced + Dihydroxyacetone phosphate  (cytosol)
   Genes: 879089.6.peg.2017

109. glycerol-3-phosphate dehydrogenase (NADP), EC 1.1.1.94
   Nicotinamide adenine dinucleotide phosphate + Glycerol 3-phosphate ⇌ proton + Nicotinamide adenine dinucleotide phosphate - reduced + Dihydroxyacetone phosphate  (cytosol)
   Genes: 879089.6.peg.2017

110. glycerol 3 phosphate dehydrogenase FAD
   Flavin adenine dinucleotide oxidized + Glycerol 3-phosphate ⇌ Flavin adenine dinucleotide reduced + Dihydroxyacetone phosphate  (cytosol)
   Genes: 879089.6.peg.1343

111. glycerol-3-phosphate dehydrogenase (ubiquinone-8)
   Ubiquinone-8 + Glycerol 3-phosphate → Ubiquinol-8 + Dihydroxyacetone phosphate  (cytosol)
   Genes: 879089.6.peg.1343

112. glycerol-3-phosphate dehydrogenase (menaquinone-8)
   Menaquinone 8 + Glycerol 3-phosphate → Menaquinol 8 + Dihydroxyacetone phosphate  (cytosol)
   Genes: 879089.6.peg.1343

113. glycerol-3-phosphate dehydrogenase (demethylmenaquinone-8), EC 1.1.99.5
   2-Demethylmenaquinone 8 + Glycerol 3-phosphate → Dihydroxyacetone phosphate + 2-Demethylmenaquinol 8  (cytosol)
   Genes: 879089.6.peg.1343

114. Phosphatidylserine syntase (n-C18:0), EC 2.7.8.8
   CDP-1,2-dioctadecanoylglycerol + L-serine → proton + CMP + phosphatidylserine (dioctadecanoyl, n-C18:0)  (cytosol)

115. Phosphatidylserine decarboxylase (n-C18:0), EC 4.1.1.65
   proton + phosphatidylserine (dioctadecanoyl, n-C18:0) → carbon dioxide + phosphatidylethanolamine (dioctadecanoyl, n-C18:0)  (cytosol)

116. apolipoprotein N acyl transferase
   Water + Acetyl-CoA + 2,3,4,5-Tetrahydrodipicolinate ⇌ Coenzyme A + N Acetyl L 2 amino 6 oxopimelate  (cytosol)
   Genes: 879089.6.peg.1013

117. diacylglycerol kinase (n-C12:0)
   ATP + 1,2-Diacyl-sn-glycerol (didodecanoyl, n-C12:0) → proton + ADP + 1,2-didodecanoyl-sn-glycerol 3-phosphate  (cytosol)
   Genes: 879089.6.peg.1544

118. diacylglycerol kinase (n-C14:0)
   ATP + 1,2-Diacyl-sn-glycerol (ditetradecanoyl, n-C14:0) → proton + ADP + 1,2-ditetradecanoyl-sn-glycerol 3-phosphate  (cytosol)
   Genes: 879089.6.peg.1544

119. diacylglycerol kinase (n-C14:1)
   ATP + 1,2-Diacyl-sn-glycerol (ditetradec-7-enoyl, n-C14:1) → proton + ADP + 1,2-ditetradec-7-enoyl-sn-glycerol 3-phosphate  (cytosol)
   Genes: 879089.6.peg.1544

120. diacylglycerol kinase (n-C16:0), EC 2.7.1.107
   ATP + 1,2-Diacyl-sn-glycerol (dihexadecanoyl, n-C16:0) → proton + ADP + 1,2-dihexadecanoyl-sn-glycerol 3-phosphate  (cytosol)
   Genes: 879089.6.peg.1544

121. diacylglycerol kinase (n-C16:1)
   ATP + 1,2-Diacyl-sn-glycerol (dihexadec-9-enoyl, n-C16:1) → proton + ADP + 1,2-dihexadec-9-enoyl-sn-glycerol 3-phosphate  (cytosol)
   Genes: 879089.6.peg.1544

122. diacylglycerol kinase (n-C18:1)
   ATP + 1,2-Diacyl-sn-glycerol (dioctadec-11-enoyl, n-C18:1) → proton + ADP + 1,2-dioctadec-11-enoyl-sn-glycerol 3-phosphate  (cytosol)
   Genes: 879089.6.peg.1544

123. Glycerophosphodiester phosphodiesterase (Glycerophosphocholine), EC 3.1.4.2, 3.1.4.46
   Water + sn-Glycero-3-phosphocholine → proton + Choline + Glycerol 3-phosphate  (cytosol)
   Genes: 879089.6.peg.1342 or 879089.6.peg.620

124. anteisopentadecanoyl-Diacylglycerol kinase
   ATP + 1,2-Dianteisopentadecanoyl-sn-glycerol → proton + ADP + 1,2-dianteisopentadecanoyl-sn-glycerol 3-phosphate (12-methyl-tetradecanoyl, anteiso-C15)  (cytosol)
   Genes: 879089.6.peg.1544

125. isohexadecanoyl-Diacylglycerol kinase
   ATP + 1,2-Diisohexadecanoyl-sn-glycerol → proton + ADP + 1,2-diisohexadecanoyl-sn-glycerol 3-phosphate (14-methyl-pentadecanoyl, iso-C16)  (cytosol)
   Genes: 879089.6.peg.1544

126. isopentadecanoyl-Diacylglycerol kinase
   ATP + 1,2-Diisopentadecanoyl-sn-glycerol → proton + ADP + 1,2-diisopentadecanoyl-sn-glycerol 3-phosphate (13-methyl-tetradecanoyl, iso-C15)  (cytosol)
   Genes: 879089.6.peg.1544

127. isotetradecanoyl-Diacylglycerol kinase
   ATP + 1,2-Diisotetradecanoyl-sn-glycerol → proton + ADP + 1,2-diisotetradecanoyl-sn-glycerol 3-phosphate (12-methyl-tridecanoyl, iso-C14)  (cytosol)
   Genes: 879089.6.peg.1544

128. Lysophospholipase L1 (2-acylglycerophosphoethanolamine, n-C12:0)
   Water + 1-Acyl-sn-glycero-3-phosphoethanolamine (n-C12:0) → proton + laurate + sn-Glycero-3-phosphoethanolamine  (cytosol)
   Genes: 879089.6.peg.1309

129. Glycerophosphodiester phosphodiesterase (Glycerophosphoethanolamine), EC 3.1.4.2, 3.1.4.46
   Water + sn-Glycero-3-phosphoethanolamine → proton + Ethanolamine + Glycerol 3-phosphate  (cytosol)
   Genes: 879089.6.peg.1342 or 879089.6.peg.620

130. Lysophospholipase L1 (2-acylglycerophosphoethanolamine, n-C14:0)
   Water + 1-Acyl-sn-glycero-3-phosphoethanolamine (n-C14:0) → proton + tetradecanoate (n-C14:0) + sn-Glycero-3-phosphoethanolamine  (cytosol)
   Genes: 879089.6.peg.1309

131. Lysophospholipase L1 (2-acylglycerophosphoethanolamine, n-C14:1)
   Water + 1-Acyl-sn-glycero-3-phosphoethanolamine (n-C14:1) → proton + sn-Glycero-3-phosphoethanolamine + tetradecenoate (n-C14:1)  (cytosol)
   Genes: 879089.6.peg.1309

132. Lysophospholipase L1 (2-acylglycerophosphoethanolamine, n-C16:0)
   Water + 1-Acyl-sn-glycero-3-phosphoethanolamine (n-C16:0) → proton + Hexadecanoate (n-C16:0) + sn-Glycero-3-phosphoethanolamine  (cytosol)
   Genes: 879089.6.peg.1309

133. Lysophospholipase L1 (2-acylglycerophosphoethanolamine, n-C16:1)
   Water + 1-Acyl-sn-glycero-3-phosphoethanolamine (n-C16:1) → proton + Hexadecenoate (n-C16:1) + sn-Glycero-3-phosphoethanolamine  (cytosol)
   Genes: 879089.6.peg.1309

134. Lysophospholipase L1 (2-acylglycerophosphoethanolamine, n-C18:0)
   Water + 1-Acyl-sn-glycero-3-phosphoethanolamine (n-C18:0) → proton + octadecanoate (n-C18:0) + sn-Glycero-3-phosphoethanolamine  (cytosol)
   Genes: 879089.6.peg.1309

135. Lysophospholipase L1 (2-acylglycerophosphoethanolamine, n-C18:1)
   Water + 1-Acyl-sn-glycero-3-phosphoethanolamine (n-C18:1) → proton + octadecenoate (n-C18:1) + sn-Glycero-3-phosphoethanolamine  (cytosol)
   Genes: 879089.6.peg.1309

136. Lysophospholipase L1 (2-acylglycerophosphoglycerol, n-C12:0)
   Water + 1-Acyl-sn-glycero-3-phosphoglycerol (n-C12:0) → proton + laurate + Glycerophosphoglycerol  (cytosol)
   Genes: 879089.6.peg.1309

137. Glycerophosphodiester phosphodiesterase (Glycerophosphoglycerol), EC 3.1.4.46
   Water + Glycerophosphoglycerol → proton + Glycerol + Glycerol 3-phosphate  (cytosol)
   Genes: 879089.6.peg.1342 or 879089.6.peg.620

138. Lysophospholipase L1 (2-acylglycerophosphoglycerol, n-C14:0)
   Water + 1-Acyl-sn-glycero-3-phosphoglycerol (n-C14:0) → proton + tetradecanoate (n-C14:0) + Glycerophosphoglycerol  (cytosol)
   Genes: 879089.6.peg.1309

139. Lysophospholipase L1 (2-acylglycerophosphoglycerol, n-C14:1)
   Water + 1-Acyl-sn-glycero-3-phosphoglycerol (n-C14:1) → proton + Glycerophosphoglycerol + tetradecenoate (n-C14:1)  (cytosol)
   Genes: 879089.6.peg.1309

140. Lysophospholipase L1 (2-acylglycerophosphoglycerol, n-C16:0)
   Water + 1-Acyl-sn-glycero-3-phosphoglycerol (n-C16:0) → proton + Hexadecanoate (n-C16:0) + Glycerophosphoglycerol  (cytosol)
   Genes: 879089.6.peg.1309

141. Lysophospholipase L1 (2-acylglycerophosphoglycerol, n-C16:1)
   Water + 1-Acyl-sn-glycero-3-phosphoglycerol (n-C16:1) → proton + Hexadecenoate (n-C16:1) + Glycerophosphoglycerol  (cytosol)
   Genes: 879089.6.peg.1309

142. Lysophospholipase L1 (2-acylglycerophosphoglycerol, n-C18:0)
   Water + 1-Acyl-sn-glycero-3-phosphoglycerol (n-C18:0) → proton + octadecanoate (n-C18:0) + Glycerophosphoglycerol  (cytosol)
   Genes: 879089.6.peg.1309

143. Lysophospholipase L1 (2-acylglycerophosphoglycerol, n-C18:1)
   Water + 1-Acyl-sn-glycero-3-phosphoglycerol (n-C18:1) → proton + octadecenoate (n-C18:1) + Glycerophosphoglycerol  (cytosol)
   Genes: 879089.6.peg.1309

144. Lysophospholipase L2 (2-acylglycerophosphotidate, n-C12:0), EC 3.1.1.5
   Water + 2-dodecanoyl-sn-glycerol 3-phosphate → 2 proton + laurate + Glycerol 3-phosphate  (cytosol)
   Genes: 879089.6.peg.1309

145. Lysophospholipase L2 (2-acylglycerophosphotidate, n-C14:0), EC 3.1.1.5
   Water + 2-tetradecanoyl-sn-glycerol 3-phosphate → 2 proton + tetradecanoate (n-C14:0) + Glycerol 3-phosphate  (cytosol)
   Genes: 879089.6.peg.1309

146. Lysophospholipase L2 (2-acylglycerophosphotidate, n-C14:1), EC 3.1.1.5
   Water + 2-tetradec-7-enoyl-sn-glycerol 3-phosphate → 2 proton + Glycerol 3-phosphate + tetradecenoate (n-C14:1)  (cytosol)
   Genes: 879089.6.peg.1309

147. Lysophospholipase L2 (2-acylglycerophosphotidate, n-C16:0), EC 3.1.1.5
   Water + 2-hexadecanoyl-sn-glycerol 3-phosphate → 2 proton + Hexadecanoate (n-C16:0) + Glycerol 3-phosphate  (cytosol)
   Genes: 879089.6.peg.1309

148. Lysophospholipase L2 (2-acylglycerophosphotidate, n-C16:1)
   Water + 2-hexadec-9-enoyl-sn-glycerol 3-phosphate → 2 proton + Hexadecenoate (n-C16:1) + Glycerol 3-phosphate  (cytosol)
   Genes: 879089.6.peg.1309

149. Lysophospholipase L2 (2-acylglycerophosphotidate, n-C18:0), EC 3.1.1.5
   Water + 2-octadecanoyl-sn-glycerol 3-phosphate → 2 proton + octadecanoate (n-C18:0) + Glycerol 3-phosphate  (cytosol)
   Genes: 879089.6.peg.1309

150. Lysophospholipase L2 (2-acylglycerophosphotidate, n-C18:1)
   Water + 2-octadec-11-enoyl-sn-glycerol 3-phosphate → 2 proton + octadecenoate (n-C18:1) + Glycerol 3-phosphate  (cytosol)
   Genes: 879089.6.peg.1309

151. Lysophospholipase L2 (2-acylglycerophosphoethanolamine, n-C12:0)
   Water + 2-Acyl-sn-glycero-3-phosphoethanolamine (n-C12:0) → proton + laurate + sn-Glycero-3-phosphoethanolamine  (cytosol)
   Genes: 879089.6.peg.1309

152. Lysophospholipase L2 (2-acylglycerophosphoethanolamine, n-C14:0)
   Water + 2-Acyl-sn-glycero-3-phosphoethanolamine (n-C14:0) → proton + tetradecanoate (n-C14:0) + sn-Glycero-3-phosphoethanolamine  (cytosol)
   Genes: 879089.6.peg.1309

153. Lysophospholipase L2 (2-acylglycerophosphoethanolamine, n-C14:1)
   Water + 2-Acyl-sn-glycero-3-phosphoethanolamine (n-C14:1) → proton + sn-Glycero-3-phosphoethanolamine + tetradecenoate (n-C14:1)  (cytosol)
   Genes: 879089.6.peg.1309

154. Lysophospholipase L2 (2-acylglycerophosphoethanolamine, n-C16:0), EC 3.1.1.5
   Water + 2-Acyl-sn-glycero-3-phosphoethanolamine (n-C16:0) → proton + Hexadecanoate (n-C16:0) + sn-Glycero-3-phosphoethanolamine  (cytosol)
   Genes: 879089.6.peg.1309

155. Lysophospholipase L2 (2-acylglycerophosphoethanolamine, n-C16:1)
   Water + 2-Acyl-sn-glycero-3-phosphoethanolamine (n-C16:1) → proton + Hexadecenoate (n-C16:1) + sn-Glycero-3-phosphoethanolamine  (cytosol)
   Genes: 879089.6.peg.1309

156. Lysophospholipase L2 (2-acylglycerophosphoethanolamine, n-C18:0), EC 3.1.1.5
   Water + 2-Acyl-sn-glycero-3-phosphoethanolamine (n-C18:0) → proton + octadecanoate (n-C18:0) + sn-Glycero-3-phosphoethanolamine  (cytosol)
   Genes: 879089.6.peg.1309

157. Lysophospholipase L2 (2-acylglycerophosphoethanolamine, n-C18:1)
   Water + 2-Acyl-sn-glycero-3-phosphoethanolamine (n-C18:1) → proton + octadecenoate (n-C18:1) + sn-Glycero-3-phosphoethanolamine  (cytosol)
   Genes: 879089.6.peg.1309

158. Lysophospholipase L2 (2-acylglycerophosphoglycerol, n-C12:0)
   Water + 2-Acyl-sn-glycero-3-phosphoglycerol (n-C12:0) → proton + laurate + Glycerophosphoglycerol  (cytosol)
   Genes: 879089.6.peg.1309

159. Lysophospholipase L2 (2-acylglycerophosphoglycerol, n-C14:0)
   Water + 2-Acyl-sn-glycero-3-phosphoglycerol (n-C14:0) → proton + tetradecanoate (n-C14:0) + Glycerophosphoglycerol  (cytosol)
   Genes: 879089.6.peg.1309

160. Lysophospholipase L2 (2-acylglycerophosphoglycerol, n-C14:1)
   Water + 2-Acyl-sn-glycero-3-phosphoglycerol (n-C14:1) → proton + Glycerophosphoglycerol + tetradecenoate (n-C14:1)  (cytosol)
   Genes: 879089.6.peg.1309

161. Lysophospholipase L2 (2-acylglycerophosphoglycerol, n-C16:0)
   Water + 2-Acyl-sn-glycero-3-phosphoglycerol (n-C16:0) → proton + Hexadecanoate (n-C16:0) + Glycerophosphoglycerol  (cytosol)
   Genes: 879089.6.peg.1309

162. Lysophospholipase L2 (2-acylglycerophosphoglycerol, n-C16:1)
   Water + 2-Acyl-sn-glycero-3-phosphoglycerol (n-C16:1) → proton + Hexadecenoate (n-C16:1) + Glycerophosphoglycerol  (cytosol)
   Genes: 879089.6.peg.1309

163. Lysophospholipase L2 (2-acylglycerophosphoglycerol, n-C18:0)
   Water + 2-Acyl-sn-glycero-3-phosphoglycerol (n-C18:0) → proton + octadecanoate (n-C18:0) + Glycerophosphoglycerol  (cytosol)
   Genes: 879089.6.peg.1309

164. Lysophospholipase L2 (2-acylglycerophosphoglycerol, n-C18:1)
   Water + 2-Acyl-sn-glycero-3-phosphoglycerol (n-C18:1) → proton + octadecenoate (n-C18:1) + Glycerophosphoglycerol  (cytosol)
   Genes: 879089.6.peg.1309

Subsystem: Glycerophospholipid metabolism